One subsystem of 1121333.3 (emmamglass/ProbioticsAndWomensHealth), a genome-scale metabolic model of Thomasclavelia saccharogumia DSM 17460: 6 reactions and 11 genes.
The model file names no subsystems; reactions are grouped by the subsystem or pathway that their identifiers have in BiGG, VMH, KEGG or MetaCyc, so a group may be only a fragment of its pathway.
Gene identifiers with a prefix, such as erm:EYR00_03585, appear to be sequence matches in KEGG and can belong to other species.

- Bactoprenyl diphosphate + H2O => Phosphate + 2 H+ + Undecaprenylphosphate in the cytosol. Undecaprenyl-diphosphate phosphohydrolase (EC 3.6.1.27), encoded by erm:EYR00_03585 or erm:EYR00_04100 or erm:EYR00_09715 or erm:EYR00_06750.
- UDPMurAc(oyl-L-Ala-D-gamma-Glu-L-Lys-D-Ala-D-Ala) + Undecaprenylphosphate <=> MurAc(oyl-L-Ala-D-gamma-Glu-L-Lys-D-Ala-D-Ala)-diphospho- undecaprenol + UMP in the cytosol. Udpmurac(Oyl-L-Ala-D-Gamma-Glu-L-Lys-D-Ala-D-Ala):Undecaprenyl-Phosphate Phospho-N-Acetylmuramoyl-Pentapeptide-Transferase (EC 2.7.8.13), encoded by erm:EYR00_10080.
- Undecaprenylphosphate + UDP-N-acetylmuramoyl-L-alanyl-D-glutamyl-6-carboxy-L-lysyl-D-alanyl- D-alanine <=> UMP + Undecaprenyl-diphospho-N-acetylmuramoyl-L-alanyl-D-glutamyl-meso-2-6-diaminopimeloyl-D-alanyl-D-alanine in the cytosol. Udp-N-Acetylmuramoyl-L-Alanyl-Gamma-D-Glutamyl-Meso-2,6-Diaminopimeloyl-D-Alanyl-D-Alanine:Undecaprenyl-Phosphate Phospho-N-Acetylmuramoyl-Pentapeptide-Transferase (EC 2.7.8.13), encoded by erm:EYR00_10080.
- Undecaprenyl-diphospho-N-acetylmuramoyl-L-alanyl-D-glutamyl-meso-2-6-diaminopimeloyl-D-alanyl-D-alanine + UDP-N-acetylglucosamine <=> Undecaprenyl-diphospho-N-acetylmuramoyl--N-acetylglucosamine-L-ala-D-glu-meso-2-6-diaminopimeloyl-D-ala-D-ala + UDP in the cytosol. Udp-N-Acetyl-D-Glucosamine:Undecaprenyl-Diphospho-N-Acetylmuramoyl-L-Alanyl-Gamma-D-Glutamyl-Meso-2,6-Diaminopimeloyl-D-Alanyl-D-Alanine 4-Beta-N-Acetylglucosaminlytransferase (EC 2.4.1.227), encoded by erm:EYR00_10045 or lxy:O159_16300.
- MurAc(oyl-L-Ala-D-gamma-Glu-L-Lys-D-Ala-D-Ala)-diphospho- undecaprenol + UDP-N-acetylglucosamine <=> Undecaprenyl-diphospho-N-acetylmuramoyl-(N-acetylglucosamine)-L-alanyl-gamma-D-glutamyl-L-lysyl-D-alanyl-D-alanine + UDP in the cytosol. Udp-N-Acetyl-D-Glucosamine:N-Acetyl-Alpha-D-Muramyl(Oyl-L-Ala-Gamma-D-Glu-L-Lys-D-Ala-D-Ala)-Diphosphoundecaprenol 4-Beta-N-Acetylglucosaminlytransferase (EC 2.4.1.227), encoded by erm:EYR00_10045 or lxy:O159_16300.
- UDP-N-acetylmuramoyl-L-alanyl-D-glutamyl-L-lysine + ATP + Ala-Ala <=> UDP-N-acetylmuramoyl-L-alanyl-D-glutamyl-L-lysyl-D-alanyl-D-alanine + ADP + Phosphate + H+ in the cytosol. Udp-N-Acetylmuramoyl-L-Alanyl-D-Glutamyl-L-Lysine:Alanyl-D-Alanine Ligase (Adp-Forming) (EC 6.3.2.10), encoded by erm:EYR00_14280 or slac:SKTS_14590 or halk:CUU95_12670 or dsf:UWK_01734.

Subsystem: Peptidoglycan biosynthesis